One subsystem of BiGGr 562_17358, a genome-scale metabolic model of Escherichia coli (genome 562.17358): 24 reactions and 24 genes.
The model file names no subsystems; reactions are grouped by the subsystem or pathway that their identifiers have in BiGG, VMH, KEGG or MetaCyc, so a group may be only a fragment of its pathway.

reaction | equation | compartment | EC | gene rule | PMID
3-deoxy-D-arabino-heptulosonate 7-phosphate synthetase | D-erythrose 4-phosphate(2-) + water + phosphonatoenolpyruvate -> 7-phospho-2-dehydro-3-deoxy-D-arabino-heptonate + hydrogenphosphate | cytosol | 2.5.1.54 | EEFDBINF_03192 or EEFDBINF_00774 or EEFDBINF_01997 | -
3-dehydroquinate synthase | 7-phospho-2-dehydro-3-deoxy-D-arabino-heptonate -> 3-dehydroquinate + hydrogenphosphate | cytosol | 4.2.3.4 | EEFDBINF_04102 | -
3-dehydroquinate dehydratase, irreversible | 3-dehydroquinate -> 3-dehydroshikimate + water | cytosol | 4.2.1.10 | EEFDBINF_01984 | -
shikimate dehydrogenase | 3-dehydroshikimate + hydron + NADPH(4-) <-> NADP(3-) + shikimate | cytosol | 1.1.1.25, 1.1.1.282 | EEFDBINF_04006 or EEFDBINF_01983 | -
Quinate dehydrogenase (NADP) | NADP(3-) + (-)-quinic acid -> 3-dehydroquinate + 2 hydron + NADPH(4-) | cytosol | - | EEFDBINF_01983 | -
indole-3-glycerol-phosphate synthase | 1-(2-carboxylatophenylamino)-1-deoxy-D-ribulose 5-phosphate(3-) + hydron -> (1S,2R)-1-C-(indol-3-yl)glycerol 3-phosphate(2-) + carbon dioxide + water | cytosol | 4.1.1.48 | EEFDBINF_01779 | -
tryptophan synthase (indoleglycerol phosphate) | (1S,2R)-1-C-(indol-3-yl)glycerol 3-phosphate(2-) -> glyceraldehyde 3-phosphate(2-) + 3H-indole | cytosol | 4.1.2.8, 4.2.1.20 | EEFDBINF_01781 and EEFDBINF_01780 | -
Tryptophanase (L-tryptophan) | water + L-tryptophan zwitterion <-> 3H-indole + ammonium + pyruvate | cytosol | 4.1.99.1 | EEFDBINF_04460 | -
tryptophan synthase (indole) | 3H-indole + L-serine -> water + L-tryptophan zwitterion | cytosol | 4.2.1.122, 4.2.1.20 | EEFDBINF_01781 and EEFDBINF_01780 | -
tryptophan synthase (indoleglycerol phosphate) | (1S,2R)-1-C-(indol-3-yl)glycerol 3-phosphate(2-) + L-serine -> glyceraldehyde 3-phosphate(2-) + water + L-tryptophan zwitterion | cytosol | 4.2.1.20 | EEFDBINF_01781 and EEFDBINF_01780 | -
prephenate dehydratase | hydron + prephenate(2-) -> carbon dioxide + water + keto-phenylpyruvate | cytosol | 4.2.1.51, 4.2.1.91 | EEFDBINF_03190 | -
phenylalanine transaminase | 2-oxoglutarate(2-) + L-phenylalanine zwitterion <-> L-glutamate(1-) + keto-phenylpyruvate | cytosol | 2.6.1.1, 2.6.1.5, 2.6.1.57 | EEFDBINF_04954 or EEFDBINF_00989 or EEFDBINF_04531 | -
tyrosine transaminase | 2-oxoglutarate(2-) + L-tyrosine <-> 3-(4-hydroxyphenyl)pyruvate + L-glutamate(1-) | cytosol | 2.6.1.1, 2.6.1.5, 2.6.1.57 | EEFDBINF_04954 or EEFDBINF_00989 or EEFDBINF_04531 | -
shikimate kinase | ATP(4-) + shikimate -> ADP(3-) + hydron + 3-phosphonatoshikimate(3-) | cytosol | 2.7.1.71 | EEFDBINF_04103 or EEFDBINF_00416 | -
3-phosphoshikimate 1-carboxyvinyltransferase | phosphonatoenolpyruvate + 3-phosphonatoshikimate(3-) <-> 5-O-(1-carboxylatovinyl)-3-phosphonatoshikimate + hydrogenphosphate | cytosol | 2.5.1.19 | EEFDBINF_00969 | -
chorismate synthase | 5-O-(1-carboxylatovinyl)-3-phosphonatoshikimate -> chorismate(2-) + hydrogenphosphate | cytosol | 4.2.3.5 | EEFDBINF_02869 | -
anthranilate synthase | chorismate(2-) + L-glutamine -> anthranilate + L-glutamate(1-) + hydron + pyruvate | cytosol | 4.1.3.27 | EEFDBINF_01778 and EEFDBINF_01777 | -
anthranilate phosphoribosyltransferase | anthranilate + 5-O-phosphonato-alpha-D-ribofuranosyl diphosphate(5-) -> diphosphate(3-) + N-(5-phosphonato-beta-D-ribosyl)anthranilate | cytosol | 2.4.2.18 | EEFDBINF_01778 | -
phosphoribosylanthranilate isomerase (irreversible) | N-(5-phosphonato-beta-D-ribosyl)anthranilate -> 1-(2-carboxylatophenylamino)-1-deoxy-D-ribulose 5-phosphate(3-) | cytosol | 5.3.1.24 | EEFDBINF_01779 | -
acetyl-CoA:anthranilate acetyltransferase | acetyl-CoA(4-) + anthranilate -> N-acetylanthranilate + coenzyme A(4-) | cytosol | - | EEFDBINF_01602 | -
chorismate mutase | chorismate(2-) -> prephenate(2-) | cytosol | 5.4.99.5 | EEFDBINF_03190 or EEFDBINF_03191 | -
prephenate dehydrogenase | NAD(1-) + prephenate(2-) -> 3-(4-hydroxyphenyl)pyruvate + carbon dioxide + NADH(2-) | cytosol | 1.3.1.12 | EEFDBINF_03191 | -
phospho-L-tyrosine phosphatase (periplasmic) | water + O(4)-phosphonatotyrosine(2-) -> hydrogenphosphate + L-tyrosine | periplasm | - | EEFDBINF_04956 | -
Quinate dehydrogenase | NAD(1-) + (-)-quinic acid -> 3-dehydroquinate + 2 hydron + NADH(2-) | cytosol | 1.1.1.24, 1.1.1.282 | EEFDBINF_01983 | -

Subsystem: Tyrosine, Tryptophan, and Phenylalanine Metabolism